SRR9220364.asm1 (Gibbons-Lab/2021_microbiome_course_data): Histidine metabolism
Organism: an organism or community that the file does not name
13 reactions and 11 genes.
The model file names no subsystems; reactions are grouped by the subsystem or pathway that their identifiers have in BiGG, VMH, KEGG or MetaCyc, so a group may be only a fragment of its pathway.

1. Phosphoribosylpyrophosphate synthetase, EC 2.7.6.1
   ATP + Alpha-D-Ribose 5-phosphate <-> AMP + H+ + 5-Phospho-alpha-D-ribose 1-diphosphate  (cytosol)
   Genes: k141_28_73 or k141_9_474

2. ATP phosphoribosyltransferase, EC 2.4.2.17
   ATP + 5-Phospho-alpha-D-ribose 1-diphosphate -> Diphosphate + 1-(5-Phosphoribosyl)-ATP  (cytosol)
   Genes: k141_9_455

3. Phosphoribosyl-ATP pyrophosphatase, EC 3.6.1.31
   H2O + 1-(5-Phosphoribosyl)-ATP -> H+ + Diphosphate + 1-(5-Phosphoribosyl)-AMP  (cytosol)
   Genes: k141_21_162 or k141_9_456 or k141_9_462

4. Phosphoribosyl-AMP cyclohydrolase, EC 3.5.4.19
   H2O + 1-(5-Phosphoribosyl)-AMP -> 1-(5-Phosphoribosyl)-5-[(5-phosphoribosylamino)methylideneamino]imidazole-4-carboxamide  (cytosol)
   Genes: k141_21_162 or k141_9_462

5. 1-(5-phosphoribosyl)-5-[(5-phosphoribosylamino)methylideneamino)imidazole-4-carboxamide isomerase, EC 5.3.1.16
   1-(5-Phosphoribosyl)-5-[(5-phosphoribosylamino)methylideneamino]imidazole-4-carboxamide <-> 5-[(5-phospho-1-deoxyribulos-1-ylamino)methylideneamino]-1-(5-phosphoribosyl)imidazole-4-carboxamide  (cytosol)
   Genes: k141_21_157

6. Imidazole-glycerol-3-phosphate synthase, EC 2.4.2.-, 4.1.3.-
   L-Glutamine + 5-[(5-phospho-1-deoxyribulos-1-ylamino)methylideneamino]-1-(5-phosphoribosyl)imidazole-4-carboxamide -> 5-Amino-1-(5-Phospho-D-ribosyl)imidazole-4-carboxamide + D-erythro-1-(Imidazol-4-yl)glycerol 3-phosphate + L-Glutamate + H+  (cytosol)
   Genes: k141_9_463 or (k141_21_158 and k141_9_463)

7. Imidazoleglycerol-phosphate dehydratase, EC 4.2.1.19
   D-erythro-1-(Imidazol-4-yl)glycerol 3-phosphate -> H2O + 3-(Imidazol-4-yl)-2-oxopropyl phosphate  (cytosol)
   Genes: k141_21_160

8. Histidinol-phosphate transaminase, EC 2.6.1.9
   L-Glutamate + 3-(Imidazol-4-yl)-2-oxopropyl phosphate -> 2-Oxoglutarate + L-Histidinol phosphate  (cytosol)
   Genes: k141_21_161

9. Histidinol-phosphatase, EC 3.1.3.15
   H2O + L-Histidinol phosphate -> L-Histidinol + Phosphate  (cytosol)
   Genes: k141_21_160

10. Histidinol dehydrogenase, cytosol, EC 1.1.1.23
   H2O + L-Histidinol + 2 Nicotinamide adenine dinucleotide -> 3 H+ + L-Histidine + 2 Nicotinamide adenine dinucleotide - reduced  (cytosol)
   Genes: k141_21_162

11. Histidinol dehydrogenase, EC 1.1.1.23
   H2O + L-Histidinol + 2 Nicotinamide adenine dinucleotide -> 3 H+ + L-Histidine + 2 Nicotinamide adenine dinucleotide - reduced  (cytosol)
   Genes: k141_21_162

12. Histidinol dehydrogenase step (Histidinal forming)
   L-Histidinol + Nicotinamide adenine dinucleotide <-> H+ + L-histidinal + Nicotinamide adenine dinucleotide - reduced  (cytosol)
   Genes: k141_21_162

13. Histidinol dehydrogenase (histidine forming)
   H2O + L-histidinal + Nicotinamide adenine dinucleotide -> 2 H+ + L-Histidine + Nicotinamide adenine dinucleotide - reduced  (cytosol)
   Genes: k141_21_162

Genes: k141_9_455, k141_21_162, k141_21_160, k141_21_161, k141_9_463, k141_21_158, k141_9_462, k141_9_456, k141_21_157, k141_28_73, k141_9_474